Arginine and proline metabolism in Clostridium sp. CAG:138
Subsystem of 1262775.0 (lanl/friendlyNets), a genome-scale metabolic model of Clostridium sp. CAG:138. It holds 6 reactions and 5 genes.
The model file names no subsystems; reactions are grouped by the subsystem or pathway that their identifiers have in BiGG, VMH, KEGG or MetaCyc, so a group may be only a fragment of its pathway.

- Acetyl-CoA + L-Glutamate → N-Acetyl-L-glutamate + CoA + H+ in the cytosol. Acetyl-CoA:L-glutamate N-acetyltransferase (EC 2.3.1.1), encoded by CDA50717.1 or CDA51450.1.
- L-Arginine + H2O → Citrulline + NH3 in the cytosol. L-Arginine iminohydrolase (EC 3.5.3.6), encoded by CDA51708.1.
- N-Acetyl-L-citrulline + H2O ⇌ Acetate + Citrulline in the cytosol. N-acetyl-L-citrulline amidohydrolase (EC 3.5.1.16), encoded by CDA51341.1.
- N-Acetylornithine + H2O ⇌ Ornithine + Acetate in the cytosol. N2-Acetyl-L-ornithine amidohydrolase (EC 3.5.1.14, 3.5.1.16), encoded by CDA51341.1.
- Ornithine + Carbamoylphosphate → Phosphate + H+ + Citrulline in the cytosol. Carbamoyl-phosphate:L-ornithine carbamoyltransferase (EC 2.1.3.3), encoded by CDA51438.1.
- L-Glutamate5-semialdehyde → 1-Pyrroline-5-carboxylate + H2O + H+ in the cytosol. L-glutamate 5-semialdehyde dehydratase (spontaneous), no gene assigned.

Genes: CDA50717.1, CDA51450.1, CDA51708.1, CDA51341.1, CDA51438.1